reactive oxygen species degradation in Ectocarpus
Subsystem of phaeogem Ectocarpus sp6 SP, a genome-scale metabolic model of Ectocarpus. It holds 4 reactions and 52 genes.

- 2 hydrogen peroxide => 2 H2O + dioxygen in the cytosol. hydrogen-peroxide:hydrogen-peroxide oxidoreductase, encoded by (Ecto_sp6_S_contig87_17828_1) or (Ecto_sp6_S_contig43_12229_1) or (Ecto_sp6_S_contig29_8661_1 and Ecto_sp6_S_contig6_14679_1) or (Ecto_sp6_S_contig5_13302_1) or (Ecto_sp6_S_contig29_8660_1) or (Ecto_sp6_S_contig120_2217_1) or (Ecto_sp6_S_contig5_13302_1 and Ecto_sp6_S_contig5_13298_1 and Ecto_sp6_S_contig5_13297_1) or (Ecto_sp6_S_contig120_2216_1 and Ecto_sp6_S_contig120_2213_1 and Ecto_sp6_S_contig104_942_1 and Ecto_sp6_S_contig120_2214_1 and Ecto_sp6_S_contig49_13109_1 and Ecto_sp6_S_contig29_8661_1 and Ecto_sp6_S_contig6_14679_1) or (Ecto_sp6_S_contig120_2214_1) or (Ecto_sp6_S_contig5_13298_1) or (Ecto_sp6_S_contig5_13297_1) or (Ecto_sp6_S_contig5_13299_1) or (Ecto_sp6_S_contig5_13332_1) or (Ecto_sp6_S_contig104_942_1) or (Ecto_sp6_S_contig120_2216_1) or (Ecto_sp6_S_contig120_2216_1 and Ecto_sp6_S_contig120_2213_1 and Ecto_sp6_S_contig104_942_1 and Ecto_sp6_S_contig120_2214_1 and Ecto_sp6_S_contig49_13109_1) or (Ecto_sp6_S_contig29_8661_1) or (Ecto_sp6_S_contig16_4472_1 and Ecto_sp6_S_contig43_12229_1) or (Ecto_sp6_S_contig120_2213_1) or (Ecto_sp6_S_contig49_13109_1) or (Ecto_sp6_S_contig72_16346_1).
- 2 glutathione + hydrogen peroxide => glutathione disulfide + 2 H2O in the cytosol. Glutathione:hydrogen-peroxide oxidoreductase, encoded by (Ecto_sp6_S_contig7_15897_1) or (Ecto_sp6_S_contig121_2273_1) or (Ecto_sp6_S_contig94_18531_1) or (Ecto_sp6_S_contig40_11715_1) or (Ecto_sp6_S_contig42_12103_1) or (Ecto_sp6_S_contig35_10303_1) or (Ecto_sp6_S_contig31_9492_1) or (Ecto_sp6_S_contig17_4799_1) or (Ecto_sp6_S_contig49_13012_1) or (Ecto_sp6_S_contig92_18392_1) or (Ecto_sp6_S_contig332_10069_1 and Ecto_sp6_S_contig166_4725_1 and Ecto_sp6_S_contig166_4722_1 and Ecto_sp6_S_contig166_4724_1 and Ecto_sp6_S_contig166_4717_1 and Ecto_sp6_S_contig166_4726_1 and Ecto_sp6_S_contig332_10071_1 and Ecto_sp6_S_contig166_4716_1 and Ecto_sp6_S_contig102_828_1) or (Ecto_sp6_S_contig14_3547_1 and Ecto_sp6_S_contig14_3546_1) or (Ecto_sp6_S_contig16_4533_1) or (Ecto_sp6_S_contig35_10303_1 and Ecto_sp6_S_contig31_9492_1) or (Ecto_sp6_S_contig35_10304_1) or (Ecto_sp6_S_contig42_12104_1) or (Ecto_sp6_S_contig29_8666_1).
- hydrogen peroxide + Fe2+ => hydroxyl radical + OH- + Fe3+ in the cytosol. Fenton reaction, no gene assigned.
- 2 superoxide + 2 H+ => hydrogen peroxide + dioxygen in the cytosol. Superoxide:superoxide oxidoreductase, encoded by (Ecto_sp6_S_contig39_11044_1) or (Ecto_sp6_S_contig68_15673_1) or (Ecto_sp6_S_contig28_8390_1) or (Ecto_sp6_S_contig65_15442_1) or (Ecto_sp6_S_contig23_7224_1) or (Ecto_sp6_S_contig50_13466_1 and Ecto_sp6_S_contig36_10533_1) or (Ecto_sp6_S_contig23_7224_1 and Ecto_sp6_S_contig50_13466_1 and Ecto_sp6_S_contig36_10533_1) or (Ecto_sp6_S_contig237_7327_1 and Ecto_sp6_S_contig157_4331_1) or (Ecto_sp6_S_contig50_13466_1) or (Ecto_sp6_S_contig36_10533_1).

Genes: Ecto_sp6_S_contig87_17828_1, Ecto_sp6_S_contig43_12229_1, Ecto_sp6_S_contig29_8661_1, Ecto_sp6_S_contig6_14679_1, Ecto_sp6_S_contig5_13302_1, Ecto_sp6_S_contig29_8660_1, Ecto_sp6_S_contig120_2217_1, Ecto_sp6_S_contig5_13298_1, Ecto_sp6_S_contig5_13297_1, Ecto_sp6_S_contig120_2216_1, Ecto_sp6_S_contig120_2213_1, Ecto_sp6_S_contig104_942_1, Ecto_sp6_S_contig120_2214_1, Ecto_sp6_S_contig49_13109_1, Ecto_sp6_S_contig5_13299_1, Ecto_sp6_S_contig5_13332_1, Ecto_sp6_S_contig16_4472_1, Ecto_sp6_S_contig72_16346_1, Ecto_sp6_S_contig7_15897_1, Ecto_sp6_S_contig121_2273_1, Ecto_sp6_S_contig94_18531_1, Ecto_sp6_S_contig40_11715_1, Ecto_sp6_S_contig42_12103_1, Ecto_sp6_S_contig35_10303_1, Ecto_sp6_S_contig31_9492_1, Ecto_sp6_S_contig17_4799_1, Ecto_sp6_S_contig49_13012_1, Ecto_sp6_S_contig92_18392_1, Ecto_sp6_S_contig332_10069_1, Ecto_sp6_S_contig166_4725_1, Ecto_sp6_S_contig166_4722_1, Ecto_sp6_S_contig166_4724_1, Ecto_sp6_S_contig166_4717_1, Ecto_sp6_S_contig166_4726_1, Ecto_sp6_S_contig332_10071_1, Ecto_sp6_S_contig166_4716_1, Ecto_sp6_S_contig102_828_1, Ecto_sp6_S_contig14_3547_1, Ecto_sp6_S_contig14_3546_1, Ecto_sp6_S_contig16_4533_1, Ecto_sp6_S_contig35_10304_1, Ecto_sp6_S_contig42_12104_1, Ecto_sp6_S_contig29_8666_1, Ecto_sp6_S_contig39_11044_1, Ecto_sp6_S_contig68_15673_1, Ecto_sp6_S_contig28_8390_1, Ecto_sp6_S_contig65_15442_1, Ecto_sp6_S_contig23_7224_1, Ecto_sp6_S_contig50_13466_1, Ecto_sp6_S_contig36_10533_1, Ecto_sp6_S_contig237_7327_1, Ecto_sp6_S_contig157_4331_1